Path2Models BMID000000141469: Glucosinolate biosynthesis
Organism: Streptococcus mutans serotype c (strain ATCC 700610 / UA159)
3 reactions and 3 genes.
The model assigns no subsystems; reactions are grouped by the KEGG pathway of their KEGG reaction, so a group may be only a fragment of its pathway. Arrows are two-way because the pipeline did not curate directions.

1. L-Valine:2-oxoglutarate aminotransferase (MNXR32586_i), EC 2.6.1.42, 2.6.1.6
   3-methyl-2-oxobutanoate + L-glutamate <-> L-valine zwitterion + 2-oxoglutarate  (intracellular)
   Genes: SMU_1203 or SMU_1826 or MetaCyc_GC7Z_1142_MONOMER
   KEGG R01214

2. L-Isoleucine:2-oxoglutarate aminotransferase (MNXR31743_i), EC 2.6.1.42, 2.6.1.67
   2-oxoglutarate + L-isoleucine zwitterion <-> (S)-3-methyl-2-oxovalerate + L-glutamate  (intracellular)
   Genes: SMU_1203 or MetaCyc_GC7Z_1142_MONOMER
   KEGG R02199

3. L-Leucine:2-oxoglutarate aminotransferase (MNXR31792_i), EC 2.6.1.42, 2.6.1.6, 2.6.1.67
   4-methyl-2-oxopentanoate + L-glutamate <-> L-leucine zwitterion + 2-oxoglutarate  (intracellular)
   Genes: SMU_1203 or MetaCyc_GC7Z_1142_MONOMER
   KEGG R01090